Xylene degradation in Aeromicrobium massiliense JC14
Subsystem of 1033730.6 (emmamglass/ProbioticsAndWomensHealth), a genome-scale metabolic model of Aeromicrobium massiliense JC14. It holds 4 reactions and 2 genes.
The model file names no subsystems; reactions are grouped by the subsystem or pathway that their identifiers have in BiGG, VMH, KEGG or MetaCyc, so a group may be only a fragment of its pathway.
Gene identifiers with a prefix, such as mee:DA075_16975, appear to be sequence matches in KEGG and can belong to other species.

- Toluate + NADPH + O2 + H+ => 4-Methylcyclohexa-3,5-diene-1,2-cis-diol-1-carboxylic acid + NADP in the cytosol. rxn03603 (EC 1.14.12.-), encoded by mee:DA075_16975 or esj:SJ05684_b58670.
- o-Toluate + NADH + O2 + H+ => 1,2-Dihydroxy-6-methylcyclohexa-3,5-dienecarboxylate + NAD in the cytosol. rxn03728 (EC 1.14.12.-), encoded by mee:DA075_16975 or esj:SJ05684_b58670.
- NADH + O2 + H+ + Toluate => 4-Methylcyclohexa-3,5-diene-1,2-cis-diol-1-carboxylic acid + NAD in the cytosol. benzoate 1,2-dioxygenase (EC 1.14.12.-), encoded by mee:DA075_16975 or esj:SJ05684_b58670.
- m-toluate + NADH + O2 + H+ => 1,2-Dihydroxy-3-methylcyclohexa-3,5-dienecarboxylate + NAD in the cytosol. benzoate 1,2-dioxygenase (EC 1.14.12.-), encoded by mee:DA075_16975 or esj:SJ05684_b58670.

Genes: mee:DA075_16975, esj:SJ05684_b58670